A KEGG organism pathway
Organism: Idiomarina sp. PL1-037 (Prokaryotes > Bacteria > other Gammaproteobacteria > Idiomarina)
The steps and any description are KEGG's general ones. This genome's genes are matched to them by orthology.

## Reactions
O-1-Alk-1-enyl-2-acyl-sn-glycero-3-phosphoethanolamine => 1-(1-Alkenyl)-sn-glycero-3-phosphoethanolamine. O-1-Alk-1-enyl-2-acyl-sn-glycero-3-phosphoethanolamine + H2O <=> 1-(1-Alkenyl)-sn-glycero-3-phosphoethanolamine + Carboxylate (R07379, EC 3.1.1.4). Catalysed by phospholipase A1/A2: U0358_12815.
1-Radyl-2-acyl-sn-glycero-3-phosphocholine => 1-Organyl-2-lyso-sn-glycero-3-phosphocholine. 1-Radyl-2-acyl-sn-glycero-3-phosphocholine + H2O <=> 1-Organyl-2-lyso-sn-glycero-3-phosphocholine + Carboxylate (R07387, EC 3.1.1.4). Catalysed by phospholipase A1/A2: U0358_12815.

The pathway described above: Ether lipid metabolism - Idiomarina sp. PL1-037
KEGG pathway idp00565
Class: Metabolism > Lipid metabolism
